Starch and sucrose metabolism in Lachnospira eligens
Subsystem of Eubacterium_eligens (ChildrenGutMicrobialGEMs), a genome-scale metabolic model of Lachnospira eligens. It holds 3 reactions.

1. 1,4-beta-D-Glucan glucohydrolase (rxn00222), EC 3.2.1.21
   H2O + CELB -> 2 D-Glucose  (cyrosol)

2. beta-D-Glucoside glucohydrolase (rxn00020), EC 3.2.1.21
   H2O + CELB -> 2 beta-D-Glucose  (cyrosol)

3. ATP:alpha-D-glucose-1-phosphate adenyltransferase (rxn00695), EC 2.7.7.27
   ATP + Glucose-1-phosphate <-> PPi + ADPglucose  (cyrosol)